One subsystem of Listeria_monocytogenes_4b_F2365 (opencobra/cobratoolbox), a genome-scale metabolic model of Listeria monocytogenes ATCC 19115: 9 reactions and 8 genes.

reaction | equation | compartment | EC | gene rule | PMID
acetyl-CoA C-acetyltransferase | 2 Acetyl-CoA ⇌ CoA + Acetoacetyl-CoA | cytosol | 2.3.1.9 | 265669.14.peg.1424 or 265669.14.peg.1424 | -
anthranilate synthase | chorismate + L-glutamine → H+ + L-glutamate(1-) + pyruvate + anthranilate | cytosol | 4.1.3.27 | 265669.14.peg.1642 and 265669.14.peg.1643 | -
anthranilate phosphoribosyltransferase | 5-Phospho-alpha-D-ribose 1-diphosphate + anthranilate → Diphosphate + N-(5-Phospho-D-ribosyl)anthranilate | cytosol | 2.4.2.18 | 265669.14.peg.1641 | -
phosphoribosylanthranilate isomerase | N-(5-Phospho-D-ribosyl)anthranilate ⇌ 1-(2-Carboxyphenylamino)-1-deoxy-D-ribulose 5-phosphate | cytosol | 5.3.1.24 | 265669.9.peg.1656 | -
indole-3-glycerol-phosphate synthase | H+ + 1-(2-Carboxyphenylamino)-1-deoxy-D-ribulose 5-phosphate → H2O + CO2 + C-(3-Indolyl)-glycerol 3-phosphate | cytosol | 4.1.1.48 | 265669.14.peg.1640 | -
tryptophan synthase (indoleglycerol phosphate) | L-serine + C-(3-Indolyl)-glycerol 3-phosphate → H2O + Glyceraldehyde 3-phosphate + L-tryptophan | cytosol | 4.2.1.20 | 265669.14.peg.1637 and 265669.14.peg.1638 | -
(1S,2R)-1-C-(indol-3-yl)glycerol 3-phosphate | C-(3-Indolyl)-glycerol 3-phosphate ⇌ Glyceraldehyde 3-phosphate + Indole | cytosol | - | 265669.14.peg.1637 and 265669.14.peg.1638 | -
Tryptophan synthase (indole), reversible | L-serine + Indole ⇌ H2O + L-tryptophan | cytosol | - | 265669.14.peg.1637 and 265669.14.peg.1638 | -
anthranilate synthase 2 | chorismate + Ammonium → H2O + H+ + pyruvate + anthranilate | cytosol | 4.1.3.27 | 265669.14.peg.1642 and 265669.14.peg.1643 | -

Genes: 265669.14.peg.1424, 265669.14.peg.1641, 265669.14.peg.1642, 265669.14.peg.1643, 265669.14.peg.1640, 265669.9.peg.1656, 265669.14.peg.1637, 265669.14.peg.1638

Subsystem: Tryptophan metabolism